Metabolic pathways - Brucella abortus bv. 6 870 (part 7 of 7)
KEGG pathway babr01100
Organism: Brucella abortus bv. 6 870 (Prokaryotes > Bacteria > Alphaproteobacteria > Brucella)
Derived from the reference map by orthology, which does not show that the pathway is active here.

[Further reactions]
- Propanoate <=> Propanoyl-CoA. Acetyl-CoA + Propanoate <=> Acetate + Propanoyl-CoA (R00928, EC 2.8.3.1). Catalysed by propionate CoA-transferase: DO74_1994.
- Propanoate <=> Propanoyl phosphate. ATP + Propanoate <=> ADP + Propanoyl phosphate (R01353, EC 2.7.2.1). Catalysed by acetate kinase: ackA.
- myo-Inositol 4-phosphate <=> myo-Inositol. myo-Inositol 4-phosphate + H2O <=> myo-Inositol + Orthophosphate (R01186, EC 3.1.3.25). Catalysed by myo-inositol-1(or 4)-monophosphatase: suhB, DO74_2245, DO74_2916.
- Glycerone <=> Glycerone phosphate. Phosphoenolpyruvate + Glycerone <=> Pyruvate + Glycerone phosphate (R01012, EC 2.7.1.121). Catalysed by phosphoenolpyruvate---glycerone phosphotransferase subunit DhaK: DO74_292, DO74_295; phosphoenolpyruvate---glycerone phosphotransferase subunit DhaL: dhaL (DO74_293), dhaL (DO74_296).
- 4-Aminobutyraldehyde <=> 4-Aminobutanoate. 4-Aminobutyraldehyde + NADP+ + H2O <=> 4-Aminobutanoate + NADPH + H+ (R01986, EC 1.2.1.3). Catalysed by aldehyde dehydrogenase (NAD+): DO74_1665, DO74_2633, aldA.
- 4-Aminobutyraldehyde <=> 4-Aminobutanoate. 4-Aminobutyraldehyde + NAD+ + H2O <=> 4-Aminobutanoate + NADH + H+ (R02549, EC 1.2.1.3). Catalysed by aldehyde dehydrogenase (NAD+): DO74_1665, DO74_2633, aldA.
- Carboxyspermidine <=> Spermidine. Carboxyspermidine <=> Spermidine + CO2 (R09081, EC 4.1.1.96). Catalysed by carboxynorspermidine decarboxylase: nspC.
- 3,4-Dihydroxymandelaldehyde <=> 3,4-Dihydroxyphenylethyleneglycol. 3,4-Dihydroxyphenylethyleneglycol + NAD+ <=> 3,4-Dihydroxymandelaldehyde + NADH + H+ (R04880, EC 1.1.1.1). Catalysed by alcohol dehydrogenase: DO74_1025, DO74_2902; S-(hydroxymethyl)glutathione dehydrogenase / alcohol dehydrogenase: DO74_1735; alcohol dehydrogenase, propanol-preferring: DO74_1664, DO74_821.
- Creatinine <=> Creatine. Creatinine + H2O <=> Creatine (R01884, EC 3.5.2.10). Catalysed by creatinine amidohydrolase: DO74_2664.
- L-Glutamate 5-semialdehyde <=> L-Glutamate. L-Glutamate 5-semialdehyde + NAD+ + H2O <=> L-Glutamate + NADH + H+ (R00245, EC 1.2.1.88). Catalysed by RHH-type transcriptional regulator, proline utilization regulon repressor / proline dehydrogenase / delta 1-pyrroline-5-carboxylate dehydrogenase: DO74_2912.
- 3'-Phosphoadenylyl sulfate <=> Adenylyl sulfate. 3'-Phosphoadenylyl sulfate + H2O <=> Adenylyl sulfate + Orthophosphate (R00508, EC 3.1.3.7). Catalysed by 3'(2'), 5'-bisphosphate nucleotidase: cysQ (DO74_1673).
- D-Galactose <=> D-Galactono-1,4-lactone. D-Galactose + NAD+ <=> D-Galactono-1,4-lactone + NADH + H+ (R01094, EC 1.1.1.48). Catalysed by D-galactose 1-dehydrogenase: DO74_2705.
- D-Galactose <=> D-Galactono-1,4-lactone. D-Galactose + NADP+ <=> D-Galactono-1,4-lactone + NADPH + H+ (R01097, EC 1.1.1.48). Catalysed by D-galactose 1-dehydrogenase: DO74_2705.
- sn-Glycerol 3-phosphate <=> Glycerone phosphate. sn-Glycerol 3-phosphate + NAD+ <=> Glycerone phosphate + NADH + H+ (R00842, EC 1.1.1.94). Catalysed by glycerol-3-phosphate dehydrogenase (NAD(P)+): DO74_55.
- sn-Glycerol 3-phosphate <=> Glycerone phosphate. sn-Glycerol 3-phosphate + NADP+ <=> Glycerone phosphate + NADPH + H+ (R00844, EC 1.1.1.94). Catalysed by glycerol-3-phosphate dehydrogenase (NAD(P)+): DO74_55.
- sn-Glycerol 3-phosphate <=> Glycerol. ATP + Glycerol <=> ADP + sn-Glycerol 3-phosphate (R00847, EC 2.7.1.30). Catalysed by glycerol kinase: glpK (DO74_3172).
- sn-Glycerol 3-phosphate <=> Glycerone phosphate. sn-Glycerol 3-phosphate + FAD <=> Glycerone phosphate + FADH2 (R00848, EC 1.1.5.3). Catalysed by glycerol-3-phosphate dehydrogenase: DO74_1668.
- sn-Glycerol 3-phosphate <=> 1-Acyl-sn-glycerol 3-phosphate. Acyl phosphate + sn-Glycerol 3-phosphate <=> 1-Acyl-sn-glycerol 3-phosphate + Orthophosphate (R12241, EC 2.3.1.275). Catalysed by acyl phosphate:glycerol-3-phosphate acyltransferase: plsY (DO74_3025).
- 1,2-Diacyl-sn-glycerol <=> Phosphatidate. ATP + 1,2-Diacyl-sn-glycerol <=> ADP + Phosphatidate (R02240, EC 2.7.1.107). Catalysed by diacylglycerol kinase (ATP): DO74_871.
- N-Acetyl-D-glucosamine 6-phosphate <=> D-Glucosamine 6-phosphate. N-Acetyl-D-glucosamine 6-phosphate + H2O <=> D-Glucosamine 6-phosphate + Acetate (R02059, EC 3.5.1.25). Catalysed by N-acetylglucosamine-6-phosphate deacetylase: nagA (DO74_2735).
- N-Acetyl-D-glucosamine 6-phosphate <=> N-Acetyl-D-mannosamine 6-phosphate (R02087, EC 5.1.3.9). Catalysed by N-acetylmannosamine-6-phosphate 2-epimerase / N-acetylmannosamine kinase: DO74_3182.
- Taurocholate <=> Cholic acid. Taurocholate + H2O <=> Cholic acid + Taurine (R02797, EC 3.5.1.24). Catalysed by choloylglycine hydrolase: DO74_441.
- Glycocholate <=> Cholic acid. Glycocholate + H2O <=> Cholic acid + Glycine (R05835, EC 3.5.1.24). Catalysed by choloylglycine hydrolase: DO74_441.
- CDP-diacylglycerol <=> Phosphatidylglycerophosphate. CDP-diacylglycerol + sn-Glycerol 3-phosphate <=> CMP + Phosphatidylglycerophosphate (R01801, EC 2.7.8.5). Catalysed by CDP-diacylglycerol---glycerol-3-phosphate 3-phosphatidyltransferase: pgsA (DO74_1172).
- Cardiolipin <=> Phosphatidylglycerol. 2 Phosphatidylglycerol <=> Cardiolipin + Glycerol (R07390, EC 2.7.8.-). Catalysed by cardiolipin synthase A/B: cls (DO74_2590).
- D-Glucose 6-phosphate <=> D-Glucose. ATP + D-Glucose <=> ADP + D-Glucose 6-phosphate (R00299, EC 2.7.1.2). Catalysed by glucokinase: glk.
- D-Glucose 6-phosphate <=> D-Fructose 6-phosphate (R00771, EC 5.3.1.9). Catalysed by glucose-6-phosphate isomerase: DO74_1551.
- D-Ornithine <=> 5-Amino-2-oxopentanoic acid. D-Ornithine + 2-Oxo acid <=> 5-Amino-2-oxopentanoic acid + D-Amino acid (R02459, EC 2.6.1.21). Catalysed by D-alanine transaminase: DO74_2713.
- Cys-Gly <=> Glycine + L-Cysteine. Cys-Gly + H2O <=> L-Cysteine + Glycine (R00899, EC 3.4.11.1, 3.4.11.2). Catalysed by leucyl aminopeptidase: DO74_1181, DO74_1864; aminopeptidase N: pepN (DO74_1245).
- Glutathione <=> R-S-Glutathione. RX + Glutathione <=> Halide + R-S-Glutathione (R03522, EC 2.5.1.18). Catalysed by glutathione S-transferase: DO74_1168, DO74_2606, gst (DO74_2648), DO74_417.
- R-S-Cysteinylglycine <=> S-Substituted L-cysteine. R-S-Cysteinylglycine + H2O <=> S-Substituted L-cysteine + Glycine (R04951, EC 3.4.11.1, 3.4.11.2). Catalysed by leucyl aminopeptidase: DO74_1181, DO74_1864; aminopeptidase N: pepN.
- Glutathione disulfide <=> Glutathione. 2 Glutathione + NADP+ <=> Glutathione disulfide + NADPH + H+ (R00115, EC 1.8.1.7). Catalysed by glutathione reductase (NADPH): gor (DO74_873).
- Glutathione <=> 5-Oxoproline + Cys-Gly. Glutathione <=> Cys-Gly + 5-Oxoproline (R11861, EC 4.3.2.7). Catalysed by glutathione-specific gamma-glutamylcyclotransferase: DO74_2049.
- Glutathione disulfide <=> Glutathione. 2 Glutathione + ROOH <=> Glutathione disulfide + H2O + ROH (R12578, EC 1.11.1.27). Catalysed by glutaredoxin/glutathione-dependent peroxiredoxin: DO74_1377.
- L-Fuculose 1-phosphate <=> Glycerone phosphate. L-Fuculose 1-phosphate <=> Glycerone phosphate + (S)-Lactaldehyde (R02262, EC 4.1.2.17). Catalysed by L-fuculose-phosphate aldolase: DO74_2541.
- Nitroalkane <=> Nitrite. Ethylnitronate + Oxygen + Reduced FMN <=> Acetaldehyde + Nitrite + FMN + H2O (R00025, EC 1.13.12.16). Catalysed by nitronate monooxygenase: DO74_2809.
- Peptide <=> L-Proline. Peptide + H2O <=> L-Proline + Peptide (R00135, EC 3.4.11.5). Catalysed by proline iminopeptidase: pip (DO74_1524).
- 4-Hydroxy-2-oxoglutarate <=> Glyoxylate. 4-Hydroxy-2-oxoglutarate <=> Pyruvate + Glyoxylate (R00470, EC 4.1.3.42). Catalysed by 2-dehydro-3-deoxyphosphogluconate aldolase / (4S)-4-hydroxy-2-oxoglutarate aldolase: eda.
- L-Asparagine <=> L-Aspartate. L-Asparagine + H2O <=> L-Aspartate + Ammonia (R00485, EC 3.5.1.1). Catalysed by L-asparaginase: DO74_2075, DO74_2077.
- ITP <=> IMP. ITP + H2O <=> IMP + Diphosphate (R00720, EC 3.6.1.66). Catalysed by XTP/dITP diphosphohydrolase: rdgB; nucleoside triphosphate diphosphatase: DO74_817.
- ITP <=> IDP. ATP + IDP <=> ADP + ITP (R00722, EC 2.7.4.6). Catalysed by nucleoside-diphosphate kinase: DO74_1176.
- Ethanol <=> Acetaldehyde. Ethanol + NAD+ <=> Acetaldehyde + NADH + H+ (R00754, EC 1.1.1.1). Catalysed by alcohol dehydrogenase: DO74_1025, DO74_2902; S-(hydroxymethyl)glutathione dehydrogenase / alcohol dehydrogenase: DO74_1735; alcohol dehydrogenase, propanol-preferring: DO74_1664, DO74_821.
- D-Ribose <=> D-Ribose 5-phosphate. ATP + D-Ribose <=> ADP + D-Ribose 5-phosphate (R01051, EC 2.7.1.15). Catalysed by ribokinase: rbsK (DO74_2437).
- O-Acetyl-L-homoserine <=> L-Homocysteine. O-Acetyl-L-homoserine + Hydrogen sulfide <=> L-Homocysteine + Acetate (R01287, EC 2.5.1.49). Catalysed by O-acetylhomoserine (thiol)-lyase: DO74_1080.
- Acyl-[acyl-carrier protein] <=> trans-2,3-Dehydroacyl-[acyl-carrier protein]. Acyl-[acyl-carrier protein] + NADP+ <=> trans-2,3-Dehydroacyl-[acyl-carrier protein] + NADPH + H+ (R01404, EC 1.3.1.10). Catalysed by enoyl-[acyl-carrier protein] reductase I: DO74_1431, DO74_1875.
- D-Xylonate <=> 2-Dehydro-3-deoxy-D-xylonate. D-Xylonate <=> 2-Dehydro-3-deoxy-D-xylonate + H2O (R02429, EC 4.2.1.82). Catalysed by xylonate dehydratase: DO74_2706.
- D-Xylose <=> D-Xylulose (R01432, EC 5.3.1.5). Catalysed by xylose isomerase: xylA.
- Cob(I)alamin <=> Cobamide coenzyme. ATP + Cob(I)alamin <=> Triphosphate + Cobamide coenzyme (R01492, EC 2.5.1.17). Catalysed by cob(I)alamin adenosyltransferase: DO74_2064; cob(I)alamin adenosyltransferase: cobO.
- Deoxycytidine <=> dCMP. dCMP + H2O <=> Deoxycytidine + Orthophosphate (R01664, EC 3.1.3.5, 3.1.3.89). Catalysed by 5'/3'-nucleotidase: surE; 5'-nucleotidase: DO74_1203.
- Pyridoxal <=> Pyridoxamine. Pyridoxamine + H2O + Oxygen <=> Pyridoxal + Ammonia + Hydrogen peroxide (R01710, EC 1.4.3.5). Catalysed by pyridoxamine 5'-phosphate oxidase: pdxH.
- Pyridoxal <=> Pyridoxine. Pyridoxine + Oxygen <=> Pyridoxal + Hydrogen peroxide (R01711, EC 1.4.3.5). Catalysed by pyridoxamine 5'-phosphate oxidase: pdxH.
- (R)-S-Lactoylglutathione <=> (R)-Lactate. (R)-S-Lactoylglutathione + H2O <=> Glutathione + (R)-Lactate (R01736, EC 3.1.2.6). Catalysed by hydroxyacylglutathione hydrolase: gloB (DO74_11), DO74_397.
- O-Acetyl-L-homoserine <=> L-Homoserine. Acetyl-CoA + L-Homoserine <=> CoA + O-Acetyl-L-homoserine (R01776, EC 2.3.1.31). Catalysed by homoserine O-succinyltransferase/O-acetyltransferase: metA.
- D-Glucosamine <=> D-Glucosamine 6-phosphate. ATP + D-Glucosamine <=> ADP + D-Glucosamine 6-phosphate (R01961, EC 2.7.1.8). Catalysed by glucosamine kinase: DO74_2530, DO74_3106.
- O-Acetyl-L-homoserine <=> L-Homocysteine. O-Acetyl-L-homoserine + Thiosulfate + Thioredoxin + H+ <=> L-Homocysteine + Sulfite + Thioredoxin disulfide + Acetate (R02026). Catalysed by O-acetylhomoserine (thiol)-lyase: DO74_1080.
- Imidazole-4-acetaldehyde <=> Imidazole-4-acetate. Imidazole-4-acetaldehyde + NAD+ + H2O <=> Imidazole-4-acetate + NADH + H+ (R04065, EC 1.2.1.3). Catalysed by aldehyde dehydrogenase (NAD+): DO74_1665, DO74_2633, aldA.
- Mannitol <=> D-Mannitol 1-phosphate. D-Mannitol 1-phosphate + H2O <=> Mannitol + Orthophosphate (R02167, EC 3.1.3.22). Catalysed by mannitol-1-/sugar-/sorbitol-6-phosphatase: DO74_1017.
- Nicotinamide-beta-riboside <=> Nicotinamide D-ribonucleotide. Nicotinamide D-ribonucleotide + H2O <=> Nicotinamide-beta-riboside + Orthophosphate (R02323, EC 3.1.3.5). Catalysed by 5'/3'-nucleotidase: surE.
- Nicotinamide D-ribonucleotide <=> NAD+. NAD+ + H2O <=> AMP + Nicotinamide D-ribonucleotide (R00103, EC 3.6.1.22, 3.6.1.9). Catalysed by NAD+ diphosphatase: DO74_1825; nucleoside triphosphate diphosphatase: DO74_817.
- Nicotinamide D-ribonucleotide <=> NAD+. ATP + Nicotinamide D-ribonucleotide <=> Diphosphate + NAD+ (R00137, EC 2.7.7.18). Catalysed by nicotinate-nucleotide adenylyltransferase: nadD.
- Nicotinamide D-ribonucleotide <=> Nicotinate D-ribonucleotide. Nicotinamide D-ribonucleotide + H2O <=> Nicotinate D-ribonucleotide + Ammonia (R02322, EC 3.5.1.42). Catalysed by nicotinamide-nucleotide amidase: cinA (DO74_762).
- 2,4-Diketo-3-deoxy-L-fuconate <=> (S)-Lactate. 2,4-Diketo-3-deoxy-L-fuconate + H2O <=> (S)-Lactate + Pyruvate (R10691, EC 3.7.1.26). Catalysed by 2,4-didehydro-3-deoxy-L-rhamnonate hydrolase: DO74_1624.
- Deoxyuridine <=> dUMP. dUMP + H2O <=> Deoxyuridine + Orthophosphate (R02102, EC 3.1.3.5, 3.1.3.89). Catalysed by 5'/3'-nucleotidase: surE; 5'-nucleotidase: DO74_1203.
- (R)-Lactaldehyde <=> Methylglyoxal. (R)-Lactaldehyde + NAD+ <=> Methylglyoxal + NADH + H+ (R02527, EC 1.1.1.79). Catalysed by glyoxylate/hydroxypyruvate reductase: DO74_1855.
- (R)-S-Lactoylglutathione <=> Methylglyoxal. (R)-S-Lactoylglutathione <=> Glutathione + Methylglyoxal (R02530, EC 4.4.1.5). Catalysed by lactoylglutathione lyase: DO74_1807, gloA (DO74_627).
- beta-D-Fructose 6-phosphate <=> alpha-D-Glucose 6-phosphate. alpha-D-Glucose 6-phosphate <=> beta-D-Fructose 6-phosphate (R02740, EC 5.3.1.9). Catalysed by glucose-6-phosphate isomerase: DO74_1551.
- 2-Deoxy-D-ribose 5-phosphate <=> Deoxyribose. 2-Deoxy-D-ribose 5-phosphate + ADP <=> Deoxyribose + ATP (R02750, EC 2.7.1.15). Catalysed by ribokinase: rbsK.
- 3-Oxoacyl-[acyl-carrier protein] <=> (3R)-3-Hydroxyacyl-[acyl-carrier protein]. (3R)-3-Hydroxyacyl-[acyl-carrier protein] + NADP+ <=> 3-Oxoacyl-[acyl-carrier protein] + NADPH + H+ (R02767, EC 1.1.1.100). Catalysed by 3-oxoacyl-[acyl-carrier protein] reductase: fabG, DO74_2096, DO74_2412, DO74_2634, DO74_2863.
- (3R)-3-Hydroxyacyl-[acyl-carrier protein] <=> trans-2,3-Dehydroacyl-[acyl-carrier protein]. (3R)-3-Hydroxyacyl-[acyl-carrier protein] <=> trans-2,3-Dehydroacyl-[acyl-carrier protein] + H2O (R10208, EC 4.2.1.59). Catalysed by 3-hydroxyacyl-[acyl-carrier protein] dehydratase / trans-2-decenoyl-[acyl-carrier protein] isomerase: fabA; 3-hydroxyacyl-[acyl-carrier-protein] dehydratase: fabZ.
- UDP-N-acetylmuramoyl-L-alanine <=> UDP-N-acetylmuramoyl-L-alanyl-D-glutamate. ATP + UDP-N-acetylmuramoyl-L-alanine + D-Glutamate <=> ADP + Orthophosphate + UDP-N-acetylmuramoyl-L-alanyl-D-glutamate (R02783, EC 6.3.2.9). Catalysed by UDP-N-acetylmuramoylalanine--D-glutamate ligase: murD (DO74_473).
- UDP-N-acetylmuramoyl-L-alanyl-gamma-D-glutamyl-L-lysine <=> UDPMurNAc(oyl-L-Ala-D-gamma-Glu-L-Lys-D-Ala-D-Ala). ATP + UDP-N-acetylmuramoyl-L-alanyl-gamma-D-glutamyl-L-lysine + D-Alanyl-D-alanine <=> ADP + Orthophosphate + UDPMurNAc(oyl-L-Ala-D-gamma-Glu-L-Lys-D-Ala-D-Ala) (R04573, EC 6.3.2.10). Catalysed by UDP-N-acetylmuramoyl-tripeptide--D-alanyl-D-alanine ligase: murF.
- UDPMurNAc(oyl-L-Ala-D-gamma-Glu-L-Lys-D-Ala-D-Ala) <=> MurAc(oyl-L-Ala-D-gamma-Glu-L-Lys-D-Ala-D-Ala)-diphospho-undecaprenol. UDPMurNAc(oyl-L-Ala-D-gamma-Glu-L-Lys-D-Ala-D-Ala) + di-trans,poly-cis-Undecaprenyl phosphate <=> UMP + MurAc(oyl-L-Ala-D-gamma-Glu-L-Lys-D-Ala-D-Ala)-diphospho-undecaprenol (R05629, EC 2.7.8.13). Catalysed by phospho-N-acetylmuramoyl-pentapeptide-transferase: mraY.
- MurAc(oyl-L-Ala-D-gamma-Glu-L-Lys-D-Ala-D-Ala)-diphospho-undecaprenol <=> Undecaprenyl-diphospho-N-acetylmuramoyl-(N-acetylglucosamine)-L-alanyl-gamma-D-glutamyl-L-lysyl-D-alanyl-D-alanine. MurAc(oyl-L-Ala-D-gamma-Glu-L-Lys-D-Ala-D-Ala)-diphospho-undecaprenol + UDP-N-acetyl-alpha-D-glucosamine <=> Undecaprenyl-diphospho-N-acetylmuramoyl-(N-acetylglucosamine)-L-alanyl-gamma-D-glutamyl-L-lysyl-D-alanyl-D-alanine + UDP (R05662, EC 2.4.1.227). Catalysed by UDP-N-acetylglucosamine--N-acetylmuramyl-(pentapeptide) pyrophosphoryl-undecaprenol N-acetylglucosamine transferase: murG.
- XTP <=> Xanthosine 5'-phosphate. XTP + H2O <=> Xanthosine 5'-phosphate + Diphosphate (R02720, EC 3.6.1.66). Catalysed by XTP/dITP diphosphohydrolase: rdgB.
- Pantetheine <=> Pantetheine 4'-phosphate. ATP + Pantetheine <=> ADP + Pantetheine 4'-phosphate (R02971, EC 2.7.1.33). Catalysed by type I pantothenate kinase: coaA.
- UDP-N-acetylmuramoyl-L-alanine <=> UDP-N-acetylmuramate. ATP + UDP-N-acetylmuramate + L-Alanine <=> ADP + Orthophosphate + UDP-N-acetylmuramoyl-L-alanine (R03193, EC 6.3.2.8). Catalysed by UDP-N-acetylmuramate--alanine ligase: murC (DO74_476).
- 4-Trimethylammoniobutanal <=> 4-Trimethylammoniobutanoate. 4-Trimethylammoniobutanal + NAD+ + H2O <=> 4-Trimethylammoniobutanoate + NADH + H+ (R03283, EC 1.2.1.3). Catalysed by aldehyde dehydrogenase (NAD+): DO74_1665, DO74_2633, aldA.
- 2-Carboxy-2,5-dihydro-5-oxofuran-2-acetate <=> 3-Carboxy-cis,cis-muconate (R03307, EC 5.5.1.2). Catalysed by 3-carboxy-cis,cis-muconate cycloisomerase: pcaB (DO74_2981).
- 3-Carboxy-cis,cis-muconate <=> 3,4-Dihydroxybenzoate. 3,4-Dihydroxybenzoate + Oxygen <=> 3-Carboxy-cis,cis-muconate (R01631, EC 1.13.11.3). Catalysed by protocatechuate 3,4-dioxygenase, alpha subunit: pcaG (DO74_2982); protocatechuate 3,4-dioxygenase, beta subunit: pcaH (DO74_2983).
- 2-Carboxy-2,5-dihydro-5-oxofuran-2-acetate <=> 2-Oxo-2,3-dihydrofuran-5-acetate. 2-Carboxy-2,5-dihydro-5-oxofuran-2-acetate <=> 2-Oxo-2,3-dihydrofuran-5-acetate + CO2 (R03470, EC 4.1.1.44). Catalysed by 4-carboxymuconolactone decarboxylase: pcaC (DO74_2985).
- 2',3'-Cyclic AMP <=> 3'-AMP. 2',3'-Cyclic AMP + H2O <=> 3'-AMP (R03537, EC 3.1.4.16). Catalysed by 2',3'-cyclic-nucleotide 2'-phosphodiesterase: DO74_204.
- 3'-AMP <=> Adenosine. 3'-AMP + H2O <=> Adenosine + Orthophosphate (R01562, EC 3.1.3.6). Catalysed by 5'/3'-nucleotidase: surE.
- 2',3'-Cyclic UMP <=> 3'-UMP. 2',3'-Cyclic UMP + H2O <=> 3'-UMP (R03538, EC 3.1.4.16). Catalysed by 2',3'-cyclic-nucleotide 2'-phosphodiesterase: DO74_204.
- 3'-UMP <=> Uridine. 3'-UMP + H2O <=> Uridine + Orthophosphate (R01877, EC 3.1.3.6). Catalysed by 5'/3'-nucleotidase: surE.
- Carbamate <=> Carbamoyl phosphate. ATP + Carbamate <=> ADP + Carbamoyl phosphate (R01395, EC 6.3.5.5). Catalysed by carbamoyl-phosphate synthase large subunit: carB; carbamoyl-phosphate synthase small subunit: carA.
- L-Selenocysteine <=> L-Alanine + Hydrogen selenide. L-Selenocysteine + Reduced acceptor <=> Hydrogen selenide + L-Alanine + Acceptor (R03599, EC 4.4.1.16). Catalysed by cysteine desulfurase / selenocysteine lyase: sufS (DO74_950).
- 2-Dehydro-3-deoxy-L-fuconate <=> L-Fuconate. L-Fuconate <=> 2-Dehydro-3-deoxy-L-fuconate + H2O (R03688, EC 4.2.1.68). Catalysed by L-fuconate dehydratase: DO74_1623.
- Phylloquinone <=> Phylloquinol. Phylloquinone + NADH + H+ <=> Phylloquinol + NAD+ (R03816, EC 1.6.5.2). Catalysed by NAD(P)H dehydrogenase (quinone): wrbA.
- Glutaminyl-tRNA <=> L-Glutamyl-tRNA(Gln). Glutaminyl-tRNA + L-Glutamate + Orthophosphate + ADP <=> L-Glutamyl-tRNA(Gln) + L-Glutamine + ATP + H2O (R03905, EC 6.3.5.7). Catalysed by aspartyl-tRNA(Asn)/glutamyl-tRNA(Gln) amidotransferase subunit A: DO74_1287, gatA (DO74_3032); aspartyl-tRNA(Asn)/glutamyl-tRNA(Gln) amidotransferase subunit B: gatB (DO74_979); aspartyl-tRNA(Asn)/glutamyl-tRNA(Gln) amidotransferase subunit C: gatC (DO74_3031).
- 2',3'-Cyclic CMP <=> 3'-CMP. 2',3'-Cyclic CMP + H2O <=> 3'-CMP (R03929, EC 3.1.4.16). Catalysed by 2',3'-cyclic-nucleotide 2'-phosphodiesterase: DO74_204.
- 3'-CMP <=> Cytidine. 3'-CMP + H2O <=> Cytidine + Orthophosphate (R02370, EC 3.1.3.6). Catalysed by 5'/3'-nucleotidase: surE.
- 3-Hydroxyisovaleryl-CoA <=> 3-Methylcrotonyl-CoA. 3-Hydroxyisovaleryl-CoA <=> 3-Methylcrotonyl-CoA + H2O (R04137, EC 4.2.1.17). Catalysed by enoyl-CoA hydratase: DO74_1861, DO74_2564; 3-hydroxyacyl-CoA dehydrogenase / enoyl-CoA hydratase / 3-hydroxybutyryl-CoA epimerase: DO74_2846.
- (2S,3S)-3-Hydroxy-2-methylbutanoyl-CoA <=> 2-Methylacetoacetyl-CoA. (2S,3S)-3-Hydroxy-2-methylbutanoyl-CoA + NAD+ <=> 2-Methylacetoacetyl-CoA + NADH + H+ (R04203, EC 1.1.1.35). Catalysed by 3-hydroxyacyl-CoA dehydrogenase / enoyl-CoA hydratase / 3-hydroxybutyryl-CoA epimerase: DO74_2846.
- (2S,3S)-3-Hydroxy-2-methylbutanoyl-CoA <=> 2-Methylbut-2-enoyl-CoA. (2S,3S)-3-Hydroxy-2-methylbutanoyl-CoA <=> 2-Methylbut-2-enoyl-CoA + H2O (R04204, EC 4.2.1.17). Catalysed by enoyl-CoA hydratase: DO74_1861, DO74_2564; 3-hydroxyacyl-CoA dehydrogenase / enoyl-CoA hydratase / 3-hydroxybutyryl-CoA epimerase: DO74_2846.
- 2-Methylbut-2-enoyl-CoA <=> (S)-2-Methylbutanoyl-CoA. (S)-2-Methylbutanoyl-CoA + Acceptor <=> 2-Methylbut-2-enoyl-CoA + Reduced acceptor (R03172, EC 1.3.8.1, 1.3.8.7). Catalysed by butyryl-CoA dehydrogenase: DO74_3167; acyl-CoA dehydrogenase: DO74_2842.
- trans-3-Hydroxy-L-proline <=> 1-Pyrroline-2-carboxylate. trans-3-Hydroxy-L-proline <=> 1-Pyrroline-2-carboxylate + H2O (R04374, EC 4.2.1.77). Catalysed by trans-L-3-hydroxyproline dehydratase: DO74_1505.
- Phenylpropanoate <=> cis-3-(Carboxy-ethyl)-3,5-cyclo-hexadiene-1,2-diol. Phenylpropanoate + Oxygen + NADH + H+ <=> cis-3-(Carboxy-ethyl)-3,5-cyclo-hexadiene-1,2-diol + NAD+ (R06782, EC 1.14.12.19). Catalysed by 3-phenylpropionate/trans-cinnamate dioxygenase ferredoxin reductase component: thcD.
- 5-Hydroxyindoleacetaldehyde <=> 5-Hydroxyindoleacetate. 5-Hydroxyindoleacetaldehyde + NAD+ + H2O <=> 5-Hydroxyindoleacetate + H+ + NADH (R04903, EC 1.2.1.3). Catalysed by aldehyde dehydrogenase (NAD+): DO74_1665, DO74_2633, aldA.
- L-Selenocystathionine <=> Selenohomocysteine. L-Selenocystathionine + H2O <=> Selenohomocysteine + Ammonia + Pyruvate (R04941, EC 4.4.1.13). Catalysed by cysteine-S-conjugate beta-lyase: metC.
- Selenohomocysteine <=> L-Selenomethionine. Selenohomocysteine + 5-Methyltetrahydropteroyltri-L-glutamate <=> L-Selenomethionine + Tetrahydropteroyltri-L-glutamate (R09365, EC 2.1.1.13). Catalysed by 5-methyltetrahydrofolate--homocysteine methyltransferase: metH.
- L-Selenomethionine <=> Methaneselenol. L-Selenomethionine + H2O <=> Methaneselenol + Ammonia + 2-Oxobutanoate (R04770, EC 4.4.1.11). Catalysed by methionine-gamma-lyase: DO74_2073.
- L-Selenomethionine <=> Selenomethionyl-tRNA(Met). ATP + L-Selenomethionine + tRNA(Met) <=> AMP + Diphosphate + Selenomethionyl-tRNA(Met) (R04773, EC 6.1.1.10). Catalysed by methionyl-tRNA synthetase: metG (DO74_888).
- 2',3'-Cyclic GMP <=> Guanosine 3'-phosphate. 2',3'-Cyclic GMP + H2O <=> Guanosine 3'-phosphate (R05135, EC 3.1.4.16). Catalysed by 2',3'-cyclic-nucleotide 2'-phosphodiesterase: DO74_204.
- Guanosine 3'-phosphate <=> Guanosine. Guanosine 3'-phosphate + H2O <=> Guanosine + Orthophosphate (R02148, EC 3.1.3.6). Catalysed by 5'/3'-nucleotidase: surE.
- trans-3-Chloroacrylic acid <=> trans-3-Chloroallyl aldehyde. trans-3-Chloroallyl aldehyde + H2O <=> trans-3-Chloroacrylic acid + 2 H+ (R05237, EC 1.2.1.3). Catalysed by aldehyde dehydrogenase (NAD+): DO74_1665, DO74_2633, aldA.
- trans-3-Chloroallyl aldehyde <=> trans-3-Chloro-2-propene-1-ol. trans-3-Chloro-2-propene-1-ol + NAD+ <=> trans-3-Chloroallyl aldehyde + NADH + H+ (R05233, EC 1.1.1.1). Catalysed by alcohol dehydrogenase: DO74_1025, DO74_2902; S-(hydroxymethyl)glutathione dehydrogenase / alcohol dehydrogenase: DO74_1735; alcohol dehydrogenase, propanol-preferring: DO74_1664, DO74_821.
- cis-3-Chloroacrylic acid <=> cis-3-Chloroallyl aldehyde. cis-3-Chloroallyl aldehyde + H2O <=> cis-3-Chloroacrylic acid + 2 H+ (R05238, EC 1.2.1.3). Catalysed by aldehyde dehydrogenase (NAD+): DO74_1665, DO74_2633, aldA.
- cis-3-Chloroallyl aldehyde <=> cis-3-Chloro-2-propene-1-ol. cis-3-Chloro-2-propene-1-ol + NAD+ <=> cis-3-Chloroallyl aldehyde + NADH + H+ (R05234, EC 1.1.1.1). Catalysed by alcohol dehydrogenase: DO74_1025, DO74_2902; S-(hydroxymethyl)glutathione dehydrogenase / alcohol dehydrogenase: DO74_1735; alcohol dehydrogenase, propanol-preferring: DO74_1664, DO74_821.
- Chloroacetic acid <=> Chloroacetaldehyde. Chloroacetaldehyde + NAD+ + H2O <=> Chloroacetic acid + NADH + H+ (R05286, EC 1.2.1.3). Catalysed by aldehyde dehydrogenase (NAD+): DO74_1665, DO74_2633, aldA.
- Chloroacetic acid <=> Glycolate. Chloroacetic acid + H2O <=> Glycolate + Hydrochloric acid (R05287, EC 3.8.1.2). Catalysed by 2-haloacid dehalogenase: dehII (DO74_1295).
- Adipyl-CoA <=> 5-Carboxy-2-pentenoyl-CoA. Adipyl-CoA + FAD <=> 5-Carboxy-2-pentenoyl-CoA + FADH2 (R06943, EC 1.3.99.-). Catalysed by acyl-CoA dehydrogenase: DO74_2236, DO74_2563.
- 4-Chlorocatechol <=> 5-Chloro-2-hydroxymuconic semialdehyde. 4-Chlorocatechol + Oxygen <=> 5-Chloro-2-hydroxymuconic semialdehyde (R05406, EC 1.13.11.2). Catalysed by catechol 2,3-dioxygenase: DO74_1029.
- Cobalt-precorrin 3 <=> Cobalt-precorrin 4. Cobalt-precorrin 3 + S-Adenosyl-L-methionine <=> Cobalt-precorrin 4 + S-Adenosyl-L-homocysteine (R05809, EC 2.1.1.131). Catalysed by precorrin-3B C17-methyltransferase / cobalt-factor III methyltransferase: DO74_594; cobalt-precorrin 5A hydrolase / cobalt-factor III methyltransferase / precorrin-3B C17-methyltransferase: cobJ.
- L-Allothreonine <=> Glycine. L-Allothreonine <=> Glycine + Acetaldehyde (R06171, EC 4.1.2.48). Catalysed by threonine aldolase: psald.
- 1D-chiro-Inositol <=> 1-Keto-D-chiro-inositol. 1D-chiro-Inositol + NAD+ <=> 1-Keto-D-chiro-inositol + NADH + H+ (R09951, EC 1.1.1.369). Catalysed by myo-inositol 2-dehydrogenase / D-chiro-inositol 1-dehydrogenase: idhA.
- 2-Dehydro-3-deoxy-L-fuconate <=> 2,4-Diketo-3-deoxy-L-fuconate. 2-Dehydro-3-deoxy-L-fuconate + NAD+ <=> 2,4-Diketo-3-deoxy-L-fuconate + NADH + H+ (R10690, EC 1.1.1.434). Catalysed by 2-dehydro-3-deoxy-L-fuconate 4-dehydrogenase: bdh2 (DO74_1625).
- (S)-2-Aminobutanoate <=> 2-Oxobutanoate. (S)-2-Aminobutanoate + 2-Oxoglutarate <=> 2-Oxobutanoate + L-Glutamate (R10991, EC 2.6.1.42). Catalysed by branched-chain amino acid aminotransferase: DO74_2963.
- (S)-2-Aminobutanoate <=> gamma-L-Glutamyl-L-2-aminobutyrate. ATP + L-Glutamate + (S)-2-Aminobutanoate <=> ADP + Orthophosphate + gamma-L-Glutamyl-L-2-aminobutyrate (R10993, EC 6.3.2.2). Catalysed by glutamate---cysteine ligase: DO74_2877.
- gamma-L-Glutamyl-L-2-aminobutyrate <=> Ophthalmate. ATP + gamma-L-Glutamyl-L-2-aminobutyrate + Glycine <=> ADP + Orthophosphate + Ophthalmate (R10994, EC 6.3.2.3). Catalysed by glutathione synthase: gshB.
- H. pylori KDO2-lipid IVA <=> Stearoyl-KDO2-lipid IVA. Octadecanoyl-[acyl-carrier protein] + H. pylori KDO2-lipid IVA <=> Stearoyl-KDO2-lipid IVA + Acyl-carrier protein (R12193, EC 2.3.1.-). Catalysed by Kdo2-lipid IVA lauroyltransferase/acyltransferase: DO74_1026.
- Acyl-[acyl-carrier protein] <=> Acyl phosphate. Acyl-[acyl-carrier protein] + Orthophosphate <=> Acyl phosphate + Acyl-carrier protein (R12240, EC 2.3.1.274). Catalysed by phosphate acyltransferase: plsX (DO74_1097).
- Acyl-[acyl-carrier protein] + Malonyl-[acyl-carrier protein] <=> 3-Oxoacyl-[acyl-carrier protein] + CO2 + Acyl-carrier protein (R02768, EC 2.3.1.179, 2.3.1.41). Catalysed by 3-oxoacyl-[acyl-carrier-protein] synthase I: DO74_1874; 3-oxoacyl-[acyl-carrier-protein] synthase II: DO74_1023, DO74_1024, fabF.

[Other genes on the map]
- ccoN (DO74_1479): cytochrome c oxidase, cbb3-type, subunit I [K00404; EC 7.1.1.9]
- ccoO (DO74_1480): cytochrome c oxidase, cbb3-type, subunit II [K00405]
- ccoP (DO74_1482): cytochrome c oxidase, cbb3-type, subunit III [K00406]
- DO74_1481: cbb3-type cytochrome oxidase component FixQ family protein [K00407]
- petA (DO74_373): ubiquinol-cytochrome c reductase, iron-sulfur subunit [K00411; EC 7.1.1.8]
- DO74_374: hypothetical protein [K00412]
- DO74_375: cytochrome C1 family protein [K00413]
- DO74_3108: cyd operon protein YbgT [K00424; EC 7.1.1.7]
- atpB (DO74_1463): ATP synthase F0, [K02108]
- atpF (DO74_1460): ATP synthase F0, [K02109]
- DO74_1461: plant ATP synthase F0 family protein [K02109]
- DO74_1462: ATP synthase subunit [K02110]
- atpA (DO74_138): ATP synthase F1, alpha subunit [K02111; EC 7.1.2.2, 7.2.2.1]
- atpD (DO74_140): ATP synthase F1, beta subunit [K02112; EC 7.1.2.2, 7.2.2.1]
- atpH (DO74_137): ATP synthase F1, delta subunit [K02113]
- atpC (DO74_141): ATP synthase F1, epsilon subunit [K02114]
- atpG (DO74_139): ATP synthase F1, gamma subunit [K02115]
- ctaG (DO74_1385): cytochrome c oxidase assembly protein CtaG [K02258]
- ctaD (DO74_1387): cytochrome c oxidase, subunit I [K02274; EC 7.1.1.9]
- DO74_1818: cytochrome [K02274; EC 7.1.1.9]
- coxB (DO74_1388): cytochrome c oxidase, subunit II [K02275; EC 7.1.1.9]
- ctaE (DO74_1383): cytochrome c oxidase subunit 3 [K02276; EC 7.1.1.9]
- cyoC (DO74_1817): cytochrome o ubiquinol oxidase, subunit III [K02299]
- cyoD (DO74_1816): cytochrome o ubiquinol oxidase subunit IV [K02300]
- DO74_561: rbsD / FucU transport family protein [K02431; EC 5.1.3.29]
- DO74_469: penicillin binding transpeptidase domain protein [K03587; EC 3.4.16.4]
- mtgA (DO74_159): monofunctional biosynthetic peptidoglycan transglycosylase [K03814; EC 2.4.99.28]
- DO74_3136: FAD dependent oxidoreductase family protein [K03885; EC 1.6.5.9]
- DO74_1278: penicillin-binding , 1A family protein [K05366; EC 2.4.99.28, 3.4.16.4]
- DO74_1747: penicillin-binding , 1A family protein [K05366; EC 2.4.99.28, 3.4.16.4]
- DO74_966: penicillin-binding , 1A family protein [K05366; EC 2.4.99.28, 3.4.16.4]
- DO74_716: D-alanyl-D-alanine carboxypeptidase family protein [K07258; EC 3.4.16.4]
- DO74_891: D-alanyl-D-alanine carboxypeptidase family protein [K07258; EC 3.4.16.4]
- DO74_1822: cytochrome c family protein [K08738]
- cycA (DO74_2280): D-serine/D-alanine/glycine transporter [K08738]
- DO74_2175: SCP-2 sterol transfer family protein [K24843]

[Modules complete in this genome]
- Valine/isoleucine biosynthesis, pyruvate => valine / 2-oxobutanoate => isoleucine (M00019)
- Serine biosynthesis, glycerate-3P => serine (M00020)
- Cysteine biosynthesis, serine => cysteine (M00021)
- Shikimate pathway, phosphoenolpyruvate + erythrose-4P => chorismate (M00022)
- Tryptophan biosynthesis, chorismate => tryptophan (M00023)
- GABA (gamma-Aminobutyrate) shunt (M00027)
- Tetrahydrofolate biosynthesis, GTP => THF (M00126)
- Histidine biosynthesis, PRPP => histidine (M00026)
- Ornithine biosynthesis, glutamate => ornithine (M00028)
- Pyrimidine degradation, uracil => beta-alanine, thymine => 3-aminoisobutanoate (M00046)
- De novo purine biosynthesis, PRPP + glutamine => IMP (M00048)
- Adenine ribonucleotide biosynthesis, IMP => ADP,ATP (M00049)
- Guanine ribonucleotide biosynthesis, IMP => GDP,GTP (M00050)
- Pyrimidine ribonucleotide biosynthesis, UMP => UDP/UTP,CDP/CTP (M00052)
- Cytochrome c oxidase, cbb3-type (M00156)
- Polyamine biosynthesis, arginine => ornithine => putrescine (M00134)
- Deoxyribonucleotide biosynthesis, ADP/GDP/CDP/UDP => dATP/dGTP/dCTP/dUTP (M00053)
- Leucine degradation, leucine => acetoacetate + acetyl-CoA (M00036)
- beta-Oxidation, acyl-CoA synthesis (M00086)
- Glucuronate degradation, glucuronate => pyruvate + glyceraldehyde-3P (M00061)
- Cytochrome bd ubiquinol oxidase (M00153)
- Histidine degradation, histidine => N-formiminoglutamate => glutamate (M00045)
- NADH:quinone oxidoreductase, prokaryotes (M00144)
- Succinate dehydrogenase, prokaryotes (M00149)
- Citrate cycle, first carbon oxidation, oxaloacetate => 2-oxoglutarate (M00010)
- Citrate cycle, second carbon oxidation, 2-oxoglutarate => oxaloacetate (M00011)
- Glyoxylate cycle (M00012)
- Glycolysis, core module involving three-carbon compounds (M00002)
- Gluconeogenesis, oxaloacetate => fructose-6P (M00003)
- Pentose phosphate pathway (Pentose phosphate cycle) (M00004)
- PRPP biosynthesis, ribose-5P => PRPP (M00005)
- Pentose phosphate pathway, oxidative phase, glucose-6P => ribulose-5P (M00006)
- Glutathione biosynthesis, glutamate => glutathione (M00118)
- Pentose phosphate pathway, non-oxidative phase, fructose-6P => ribose-5P (M00007)
- Entner-Doudoroff pathway, glucose-6P => glyceraldehyde-3P + pyruvate (M00008)
- Citrate cycle (TCA cycle, Krebs cycle) (M00009)
- Proline biosynthesis, glutamate => proline (M00015)
- Lysine biosynthesis, succinyl-DAP pathway, aspartate => lysine (M00016)
- Threonine biosynthesis, aspartate => homoserine => threonine (M00018)
- Coenzyme A biosynthesis, pantothenate => CoA (M00120)
- Biotin biosynthesis, pimeloyl-ACP/CoA => biotin (M00123)
- Propanoyl-CoA metabolism, propanoyl-CoA => succinyl-CoA (M00741)
- Assimilatory sulfate reduction, sulfate => H2S (M00176)
- Denitrification, nitrate => nitrogen (M00529)
- Cytochrome bc1 complex respiratory unit (M00151)
- Cytochrome c oxidase, prokaryotes (M00155)
- UDP-Glc biosynthesis, Glc => UDP-Glc (M00549)
- Betaine biosynthesis, choline => betaine (M00555)
- Glycine cleavage system (M00621)
- Cytochrome o ubiquinol oxidase (M00417)
- Isoleucine biosynthesis, threonine => 2-oxobutanoate => isoleucine (M00570)
- F-type ATPase, prokaryotes and chloroplasts (M00157)
- Leucine biosynthesis, 2-oxoisovalerate => 2-oxoisocaproate (M00432)
- Fatty acid biosynthesis, initiation (M00082)
- Fatty acid biosynthesis, elongation (M00083)
- Pyruvate oxidation, pyruvate => acetyl-CoA (M00307)
- Phosphatidylcholine (PC) biosynthesis, PE => PC (M00091)
- Phosphatidylethanolamine (PE) biosynthesis, PA => PS => PE (M00093)
- CAM (Crassulacean acid metabolism), light (M00169)
- Arginine biosynthesis, ornithine => arginine (M00844)
- Lipoic acid biosynthesis, plants and bacteria, octanoyl-ACP => dihydrolipoyl-E2/H (M00881)
- Molybdenum cofactor biosynthesis, GTP => molybdenum cofactor (M00880)
- Pyrimidine deoxyribonucleotide biosynthesis, UDP => dTTP (M00938)
- Proline degradation, proline => glutamate (M00970)
- Guanine ribonucleotide degradation, GMP => Urate (M00959)
- UDP-GlcNAc biosynthesis, prokaryotes, Fru-6P => UDP-GlcNAc (M00909)
- Adenine ribonucleotide degradation, AMP => Urate (M00958)
- UDP-MurNAc biosynthesis, Fru-6P => UDP-MurNAc (M00995)
- PreQ1 biosynthesis, GTP => 7-Aminomethyl-7-deazaguanine (M00988)
- UDP-Xyl/L-Ara biosynthesis, UDP-Glc => UDP-Xyl => UDP-L-Ala (M00997)
- GDP-D-Rha4NFormyl biosynthesis, GDP-Man => GDP-D-Rha4N => GDP-D-Rha4NFormyl (M01034)
- GDP-D-Rha4N biosynthesis, Fru-6P => GDP-D-Rha4N (M01006)
- GDP-Man biosynthesis, Fru-6P => GDP-Man (M01000)
